ecoli_k12_genome (kshitijtandon/fisabio-gapseq-workshop): CMP phosphorylation
Organism: an organism or community that the file does not name
14 reactions and 3 genes.

reaction | equation | compartment | EC | gene rule | PMID
rxn00107_c0: ATP:2'-deoxy-5-hydroxymethylcytidine-5'-diphosphate phosphotransferase | ATP + 2'-Deoxy-5-hydroxymethylcytidine-5'-diphosphate ⇌ ADP + 2'-Deoxy-5-hydroxymethylcytidine-5'-triphosphate | cytosol | 2.7.4.6 | NP_417013.1 | -
rxn00117_c0: ATP:UDP phosphotransferase | ATP + UDP ⇌ ADP + UTP | cytosol | 2.7.4.6 | NP_417013.1 | -
rxn00237_c0: ATP:GDP phosphotransferase | ATP + GDP ⇌ ADP + GTP | cytosol | 2.7.4.6 | NP_417013.1 | -
rxn00238_c0: ATP:nucleoside-diphosphate phosphotransferase | ATP + NDP ⇌ ADP + NTP | cytosol | 2.7.4.6 | NP_417013.1 | -
rxn00364_c0: ATP:CMP phosphotransferase | H+ + ATP + CMP → ADP + CDP | cytosol | 2.7.4.22, 2.7.4.14, 2.7.4.5 | NP_414713.1 or NP_415430.1 | -
rxn00409_c0: ATP:CDP phosphotransferase | ATP + CDP ⇌ ADP + CTP | cytosol | 2.7.4.6 | NP_417013.1 | -
rxn00515_c0: ATP:IDP phosphotransferase | ATP + IDP ⇌ ADP + ITP | cytosol | 2.7.4.6 | NP_417013.1 | -
rxn00839_c0: ATP:dADP phosphotransferase | ATP + dADP ⇌ ADP + dATP | cytosol | 2.7.4.6 | NP_417013.1 | -
rxn01219_c0: ATP:dCMP phosphotransferase | H+ + ATP + dCMP ⇌ ADP + dCDP | cytosol | 2.7.4.22, 2.7.4.14, 2.7.4.5 | NP_414713.1 or NP_415430.1 | -
rxn01673_c0: ATP:dCDP phosphotransferase | ATP + dCDP ⇌ ADP + dCTP | cytosol | 2.7.4.6 | NP_417013.1 | -
rxn01353_c0: ATP:dGDP phosphotransferase | ATP + dGDP ⇌ ADP + dGTP | cytosol | 2.7.4.6 | NP_417013.1 | -
rxn01512_c0: ATP:dTDP phosphotransferase | ATP + dTDP ⇌ ADP + TTP | cytosol | 2.7.4.6 | NP_417013.1 | -
rxn01678_c0: ATP:dUDP phosphotransferase | ATP + dUDP ⇌ ADP + dUTP | cytosol | 2.7.4.6 | NP_417013.1 | -
rxn02517_c0: ATP:dIDP phosphotransferase | ATP + dIDP ⇌ ADP + dITP | cytosol | 2.7.4.6 | NP_417013.1 | -